# Cardiolipin Biosynthesis CL(18:2(9Z,12Z)/18:0/18:0/18:1(9Z)) (SMP0295006, PW300648)

Organism: Mus musculus
Category: Metabolite Pathway / Metabolic
Propagated by homology from PW218940

## Description
Cardiolipin (CL) is an important component of the inner mitochondrial membrane where it constitutes about 20% of the total lipid composition. It is essential for the optimal function of numerous enzymes that are involved in mitochondrial energy metabolism (Wikipedia). Cardiolipin biosynthesis occurs mainly in the mitochondria, but there also exists an alternative synthesis route for CDP-diacylglycerol that takes place in the endoplasmic reticulum. This second route may supplement this pathway. All membrane-localized enzymes are coloured dark green in the image. First, dihydroxyacetone phosphate (or glycerone phosphate) from glycolysis is used by the cytosolic enzyme glycerol-3-phosphate dehydrogenase [NAD(+)] to synthesize sn-glycerol 3-phosphate. Second, the mitochondrial outer membrane enzyme glycerol-3-phosphate acyltransferase esterifies an acyl-group to the sn-1 position of sn-glycerol 3-phosphate to form 1-acyl-sn-glycerol 3-phosphate (lysophosphatidic acid or LPA). Third, the enzyme 1-acyl-sn-glycerol-3-phosphate acyltransferase converts LPA into phosphatidic acid (PA or 1,2-diacyl-sn-glycerol 3-phosphate) by esterifying an acyl-group to the sn-2 position of the glycerol backbone. PA is then transferred to the inner mitochondrial membrane to continue cardiolipin synthesis. Fourth, magnesium-dependent phosphatidate cytidylyltransferase catalyzes the conversion of PA into CDP-diacylglycerol. Fifth, CDP-diacylglycerol--glycerol-3-phosphate 3-phosphatidyltransferase synthesizes phosphatidylglycerophosphate (PGP). Sixth, phosphatidylglycerophosphatase and protein-tyrosine phosphatase dephosphorylates PGP to form phosphatidylglycerol (PG). Last, cardiolipin synthase catalyzes the synthesis of cardiolipin by transferring a phosphatidyl group from a second CDP-diacylglycerol to PG. It requires a divalent metal cation cofactor.

## Reactions among these elements
1. Dihydroxyacetone phosphate + NADH => Glycerol 3-phosphate + NAD; catalyst: Glycerol-3-phosphate dehydrogenase [NAD(+)], cytoplasmic (Gpd1)
2. Linoleoyl-CoA + Glycerol 3-phosphate => Coenzyme A + LysoPA(18:2(9Z,12Z)/0:0); catalyst: Glycerol-3-phosphate acyltransferase (Gpam), glycerol-3-phosphate acyltransferase
3. LysoPA(18:2(9Z,12Z)/0:0) + Stearoyl-CoA => PA(18:2(9Z,12Z)/18:0) + Coenzyme A; catalyst: 1-Acyl-sn-glycerol-3-phosphate acyltransferase epsilon (Agpat5)
4. Cytidine triphosphate + PA(18:2(9Z,12Z)/18:0) => Pyrophosphate + CDP-DG(18:2(9Z,12Z)/18:0); catalyst: Phosphatidate cytidylyltransferase 2 (Cds2)
5. CDP-DG(18:2(9Z,12Z)/18:0) + Glycerol 3-phosphate => PGP(18:2(9Z,12Z)/18:0) + Cytidine monophosphate; catalyst: CDP-diacylglycerol--glycerol-3-phosphate 3-phosphatidyltransferase, mitochondrial (Pgs1)

## Proteins
Glycerol-3-phosphate dehydrogenase [NAD(+)], cytoplasmic (Gpd1, P13707); Glycerol-3-phosphate dehydrogenase [NAD(+)], cytoplasmic (Gpd1, Q5DTS5); 1-Acyl-sn-glycerol-3-phosphate acyltransferase epsilon (Agpat5, Q9D1E8); 1-acyl-sn-glycerol-3-phosphate acyltransferase epsilon (Agpat5, Q8CGN6); Phosphatidate cytidylyltransferase 2 (Cds2, Q99L43); Phosphatidate cytidylyltransferase 2 (Cds2, Q6NSU1); CDP-diacylglycerol--glycerol-3-phosphate 3-phosphatidyltransferase, mitochondrial (Pgs1, Q8BHF7); CDP-diacylglycerol--glycerol-3-phosphate 3-phosphatidyltransferase, mitochondrial (Pgs1, Q8R4R7); Phosphatidylglycerophosphatase and protein-tyrosine phosphatase 1 (Ptpmt1, Q66GT5); Phosphatidylglycerophosphatase and protein-tyrosine phosphatase 1 (Ptpmt1, Q9D622); Glycerol-3-phosphate acyltransferase; Cardiolipin synthase

## Genes in the diagram
Gpam, Crls1

## Metabolites
CDP-DG(18:0/18:1(9Z)); CDP-DG(18:2(9Z,12Z)/18:0); Coenzyme A; Cytidine monophosphate; Cytidine triphosphate; Dihydroxyacetone phosphate; Glycerol 3-phosphate; Hydrogen Ion; Linoleoyl-CoA; LysoPA(18:2(9Z,12Z)/0:0); NAD; NADH; PA(18:2(9Z,12Z)/18:0); PG(16:0/16:0); PGP(18:2(9Z,12Z)/18:0); Phosphate; Pyrophosphate; Stearoyl-CoA; Water

## References
PMID 3027100, PMID 3755721, PMID 3015943, PMID 1721057, PMID 16682971, PMID 16141072